filtered-Reactions.tbl (DriesClose/Validation-PaRMMoSaHN): melatonin degradation II
Organism: an organism or community that the file does not name
18 reactions and 2 genes.

- H2O + O2 + Tryptamine => H2O2 + NH3 + Indoleacetaldehyde in the cytosol. Tryptamine:oxygen oxidoreductase(deaminating)(flavin-containing) (EC 1.4.3.4, 1.4.3.9), encoded by BPNJPA_00660 or BPNJPA_10130.
- H2O + O2 + Tyramine => H2O2 + NH3 + 4-Hydroxyphenylacetaldehyde in the cytosol. Tyramine:oxygen oxidoreductase(deaminating)(flavin-containing) (EC 1.4.3.4, 1.4.3.9), encoded by BPNJPA_00660 or BPNJPA_10130.
- H2O + O2 + Aminoacetone => H2O2 + NH3 + 2-Oxopropanal in the cytosol. Aminoacetone:oxygen oxidoreductase(deaminating)(flavin-containing) (EC 1.4.3.4, 1.4.3.9), encoded by BPNJPA_00660 or BPNJPA_10130.
- H2O + O2 + Arterenol => H2O2 + NH3 + 3,4-Dihydroxymandelaldehyde in the cytosol. 4-[(1R)-2-Amino-1-hydroxyethyl]-1,2-benzenediol:oxygen oxidoreductase(deaminating)(flavin-containing) (EC 1.4.3.4, 1.4.3.9), encoded by BPNJPA_00660 or BPNJPA_10130.
- H2O + O2 + Phenethylamine => H2O2 + NH3 + alpha-Tolualdehyde in the cytosol. Phenethylamine:oxygen oxidoreductase (deaminating) (EC 1.4.3.4, 1.4.3.9), encoded by BPNJPA_00660 or BPNJPA_10130.
- H2O + O2 + Serotonin => H2O2 + NH3 + 5-Hydroxyindoleacetaldehyde in the cytosol. 5-Hydroxytryptamine:oxygen oxidoreductase(deaminating)(flavin-containing) (EC 1.4.3.4, 1.4.3.9), encoded by BPNJPA_00660 or BPNJPA_10130.
- H2O + O2 + L-Adrenaline => H2O2 + 3,4-Dihydroxymandelaldehyde + Methanamine in the cytosol. 4-[(1R)-1-Hydroxy-2-(methylamino)ethyl]-1,2-benzenediol:oxygen oxidoreductase(deaminating)(flavin-containing) (EC 1.4.3.4, 1.4.3.9), encoded by BPNJPA_00660 or BPNJPA_10130.
- H2O + O2 + N-Acetylputrescine => H2O2 + NH3 + N4-Acetylaminobutanal in the cytosol. N-Acetylputrescine:oxygen oxidoreductase(deaminating)(flavin-containing) (EC 1.4.3.4, 1.4.3.9), encoded by BPNJPA_00660 or BPNJPA_10130.
- H2O + O2 + Dopamine => H2O2 + NH3 + Protocatechuatealdehyde in the cytosol. 4-(2-Aminoethyl)-1,2-benzenediol:oxygen oxidoreductase(deaminating)(flavin-containing) (EC 1.4.3.4, 1.4.3.9), encoded by BPNJPA_00660 or BPNJPA_10130.
- H2O + O2 + 3-Methylhistamine => H2O2 + NH3 + Methylimidazoleacetaldehyde in the cytosol. N-Methylhistamine:oxygen oxidoreductase (deaminating) (copper-containing) (EC 1.4.3.4, 1.4.3.9), encoded by BPNJPA_00660 or BPNJPA_10130.
- H2O + O2 + 3-Methoxytyramine => H2O2 + NH3 + 3-Methoxy-4-hydroxyphenylacetaldehyde in the cytosol. 3-Methoxytyramine:oxygen oxidoreductase (deaminating) (copper-containing) (EC 1.4.3.4, 1.4.3.9), encoded by BPNJPA_00660 or BPNJPA_10130.
- H2O + O2 + L-Normetanephrine => H2O2 + NH3 + 3-Methoxy-4-hydroxyphenylglycolaldehyde in the cytosol. L-Normetanephrine:oxygen oxidoreductase (deaminating) (copper-containing) (EC 1.4.3.4, 1.4.3.9), encoded by BPNJPA_00660 or BPNJPA_10130.
- H2O + O2 + L-Metanephrine => H2O2 + Methanamine + 3-Methoxy-4-hydroxyphenylglycolaldehyde in the cytosol. L-Metanephrine:oxygen oxidoreductase (deaminating) (flavin-containing) (EC 1.4.3.4, 1.4.3.9), encoded by BPNJPA_00660 or BPNJPA_10130.
- O2 + 3-Hydroxykynurenamine => H2O2 + NH3 + Quinoline-4,8-diol in the cytosol. 3-Hydroxykynurenamine:oxygen oxidoreductase(deaminating)(flavin-containing) (EC 1.4.3.4, 1.4.3.9), encoded by BPNJPA_00660 or BPNJPA_10130.
- O2 + 5-Hydroxykynurenamine => H2O2 + NH3 + Quinoline-4,6-diol in the cytosol. 5-Hydroxykynurenamine:oxygen oxidoreductase(deaminating)(flavin-containing) (EC 1.4.3.4, 1.4.3.9), encoded by BPNJPA_00660 or BPNJPA_10130.
- H2O + O2 + Didemethylcitalopram => H2O2 + NH3 + Citalopram aldehyde in the cytosol. didemethylcitalopram:oxygen oxidoreductase(deaminating)(flavin-containing) (EC 1.4.3.4, 1.4.3.9), encoded by BPNJPA_00660 or BPNJPA_10130.
- H2O + O2 + Citalopram => H2O2 + Citalopram aldehyde + (CH3)2NH in the cytosol. Citalopram:oxygen oxidoreductase(deaminating)(flavin-containing) (EC 1.4.3.4, 1.4.3.9), encoded by BPNJPA_00660 or BPNJPA_10130.
- H2O + O2 + Demethylcitalopram => H2O2 + Methanamine + Citalopram aldehyde in the cytosol. Demethylcitalopram:oxygen oxidoreductase(deaminating)(flavin-containing) (EC 1.4.3.4, 1.4.3.9), encoded by BPNJPA_00660 or BPNJPA_10130.

Genes: BPNJPA_00660, BPNJPA_10130